1505 (RamanLab/minRerouting): Glyoxylate Metabolism
Organism: Escherichia coli str. K-12 substr. MG1655
5 reactions and 4 genes.

reaction | equation | compartment | EC | gene rule | PMID
GLYCK: Glycerate kinase | ATP + (R)-Glycerate → H+ + 3-Phospho-D-glycerate + ADP | cytosol | 2.7.1.31 | glxK | -
DHGLYH: Dehydroglycine Hydratase | H+ + H2O + Dehydroglycine → Glyoxylate + Ammonium | cytosol | - | none (spontaneous) | -
GLXCL: Glyoxalate carboligase | H+ + 2 Glyoxylate → 2-Hydroxy-3-oxopropanoate + CO2 | cytosol | 4.1.1.47 | gcl | -
GLYCLTDx: Glycolate dehydrogenase (NAD) | H+ + Glyoxylate + NADH → Glycolate + NAD+ | cytosol | 1.1.1.26, 1.1.1.29, 1.1.1.79 | ghrB or ghrA | -
GLYCLTDy: Glycolate dehydrogenase (NADP) | H+ + Glyoxylate + NADPH → Glycolate + NADP+ | cytosol | 1.1.1.79 | ghrA or ghrB | -

Genes: gcl, ghrB, ghrA, glxK